Transport, Outer Membrane Porin in Acidipropionibacterium acidipropionici CGMCC 1 2230
Subsystem of EMBL GEMs Acidipropionibacterium acidipropionici CGMCC 1 2230, a genome-scale metabolic model of Acidipropionibacterium acidipropionici CGMCC 1 2230. It holds 75 reactions and 2 genes.
The model file names no subsystems; reactions are grouped by the subsystem or pathway that their identifiers have in BiGG, VMH, KEGG or MetaCyc, so a group may be only a fragment of its pathway.

- O-Acetyl-L-serine [extracellular space] <=> O-Acetyl-L-serine [periplasm]. O-Acetyl-L-serine transport via diffusion (extracellular to periplasm), no gene assigned.
- Acetate [extracellular space] <=> Acetate [periplasm]. Acetate transport via diffusion (extracellular to periplasm), encoded by ASQ49_RS00345 [WP_051281518_1].
- Adenine [extracellular space] <=> Adenine [periplasm]. Adenine transport via diffusion (extracellular to periplasm), no gene assigned.
- D-Alanyl-D-alanine [extracellular space] <=> D-Alanyl-D-alanine [periplasm]. D-alanyl-D-alanine (DalaDala) transport via diffusion (extracellular to periplasm), no gene assigned.
- L-Alanine [extracellular space] <=> L-Alanine [periplasm]. L-alanine transport via diffusion (extracellular to periplasm), no gene assigned.
- Allantoin [extracellular space] <=> Allantoin [periplasm]. Allantoin transport via diffusion (extracellular to periplasm), no gene assigned.
- N-Acetyl-D-glucosamine(anhydrous)N-Acetylmuramic acid [extracellular space] <=> N-Acetyl-D-glucosamine(anhydrous)N-Acetylmuramic acid [periplasm]. GlcNAc-anhMurNAc transport via diffusion (extracellular to periplasm), no gene assigned.
- Beta-Alanine [extracellular space] <=> Beta-Alanine [periplasm]. Beta-alanine transport via diffusion (extracellular to periplasm), no gene assigned.
- Butyrate (n-C4:0) [extracellular space] <=> Butyrate (n-C4:0) [periplasm]. Butyrate transport via diffusion (extracellular to periplasm), encoded by ASQ49_RS00345 [WP_051281518_1].
- Calcium [extracellular space] <=> Calcium [periplasm]. Calcium (Ca+2) transport via diffusion (extracellular to periplasm) (EC 3.6.3.8), encoded by ASQ49_RS00345 [WP_051281518_1].
- Cadmium [extracellular space] <=> Cadmium [periplasm]. Cadmium (Cd+2) transport via diffusion (extracellular to periplasm), encoded by ASQ49_RS00345 [WP_051281518_1].
- Cys-Gly [extracellular space] <=> Cys-Gly [periplasm]. L-Cysteinylglycine transport via diffusion (extracellular to periplasm), no gene assigned.
- Choline [extracellular space] <=> Choline [periplasm]. Choline transport via diffusion (extracellular to periplasm), no gene assigned.
- Cellobiose [extracellular space] <=> Cellobiose [periplasm]. Cellobiose transport transport via diffusion extracellular to periplasm, encoded by ASQ49_RS05015 [WP_028701415_1].
- Cellobiose [periplasm] => Cellobiose [cytosol]. Cellobiose transport via permease, no gene assigned.
- Chloride [extracellular space] <=> Chloride [periplasm]. Chloride (Cl-1) transport via diffusion (extracellular to periplasm), encoded by ASQ49_RS00345 [WP_051281518_1].
- CO2 [extracellular space] <=> CO2 [periplasm]. CO2 transport via diffusion (extracellular to periplasm), encoded by ASQ49_RS00345 [WP_051281518_1].
- Co2+ [extracellular space] <=> Co2+ [periplasm]. Cobalt (Co+2) transport via diffusion (extracellular to periplasm), encoded by ASQ49_RS00345 [WP_051281518_1].
- L-Carnitine [extracellular space] <=> L-Carnitine [periplasm]. L-carnitine transport via diffusion (extracellular to periplasm), no gene assigned.
- Cu2+ [extracellular space] <=> Cu2+ [periplasm]. Copper (Cu+2) transport via diffusion (extracellular to periplasm), encoded by ASQ49_RS00345 [WP_051281518_1].
- Cu+ [extracellular space] <=> Cu+ [periplasm]. Copper (Cu+1) transport via diffusion (extracellular to periplasm), encoded by ASQ49_RS00345 [WP_051281518_1].
- D Arabinose [extracellular space] <=> D Arabinose [periplasm]. D-arabinose transport via diffusion (extracellular to periplasm), encoded by ASQ49_RS05015 [WP_028701415_1].
- Decanoate (n-C10:0) [extracellular space] <=> Decanoate (n-C10:0) [periplasm]. Decanoate transport via diffusion (extracellular to periplasm), no gene assigned.
- D-Lactate [extracellular space] <=> D-Lactate [periplasm]. D-lactate transport via diffusion (extracellular to periplasm), no gene assigned.
- D-Serine [extracellular space] <=> D-Serine [periplasm]. D-serine transport via diffusion (extracellular to periplasm), no gene assigned.
- Ethanol [extracellular space] <=> Ethanol [periplasm]. Ethanol transport via diffusion (extracellular to periplasm), encoded by ASQ49_RS00345 [WP_051281518_1].
- Fe2+ [extracellular space] <=> Fe2+ [periplasm]. Iron (II) transport via diffusion (extracellular to periplasm), encoded by ASQ49_RS00345 [WP_051281518_1].
- Fe3+ [extracellular space] <=> Fe3+ [periplasm]. Iron (III) transport via diffusion (extracellular to periplasm), encoded by ASQ49_RS00345 [WP_051281518_1].
- Formate [extracellular space] <=> Formate [periplasm]. Formate transport via diffusion (extracellular to periplasm), encoded by ASQ49_RS00345 [WP_051281518_1].
- Beta D-Galactose [extracellular space] <=> Beta D-Galactose [periplasm]. Beta D-galactose transport via diffusion (extracellular to periplasm), no gene assigned.
- L-Galactonate [extracellular space] <=> L-Galactonate [periplasm]. L-galactonate transport via diffusion (extracellular to periplasm), no gene assigned.
- D-Galacturonate [extracellular space] <=> D-Galacturonate [periplasm]. D-galacturonate transport via diffusion (extracellular to periplasm), encoded by ASQ49_RS00345 [WP_051281518_1].
- D-Glucose [extracellular space] <=> D-Glucose [periplasm]. Glucose transport via diffusion (extracellular to periplasm), no gene assigned.
- D-Glucuronate [extracellular space] <=> D-Glucuronate [periplasm]. D-glucuronat transport via diffusion (extracellular to periplasm), encoded by ASQ49_RS00345 [WP_051281518_1].
- L-Glutamine [extracellular space] <=> L-Glutamine [periplasm]. L-glutamine transport via diffusion (extracellular to periplasm), no gene assigned.
- Glycine betaine [extracellular space] <=> Glycine betaine [periplasm]. Glycine betaine transport via diffusion (extracellular to periplasm), no gene assigned.
- Glycerol [extracellular space] <=> Glycerol [periplasm]. Glycerol transport via diffusion (extracellular to periplasm), encoded by ASQ49_RS00345 [WP_051281518_1].
- Glycine [extracellular space] <=> Glycine [periplasm]. Glycine transport via diffusion (extracellular to periplasm), no gene assigned.
- H2O [extracellular space] <=> H2O [periplasm]. H2O transport via diffusion (extracellular to periplasm), encoded by ASQ49_RS00345 [WP_051281518_1] (can also be spontaneous).
- H2 [extracellular space] <=> H2 [periplasm]. Hydrogen transport via diffusion (extracellular to periplasm), encoded by ASQ49_RS00345 [WP_051281518_1].
- Hg2+ [extracellular space] <=> Hg2+ [periplasm]. Mercury (Hg+2) transport via diffusion (extracellular to periplasm), no gene assigned.
- H+ [extracellular space] <=> H+ [periplasm]. Proton transport via diffusion (extracellular to periplasm), encoded by ASQ49_RS00345 [WP_051281518_1].
- Hypoxanthine [extracellular space] <=> Hypoxanthine [periplasm]. Hypoxanthine transport via diffusion (extracellular to periplasm), encoded by ASQ49_RS00345 [WP_051281518_1].
- L-Isoleucine [extracellular space] <=> L-Isoleucine [periplasm]. L-isoleucine transport via diffusion (extracellular to periplasm), encoded by ASQ49_RS00345 [WP_051281518_1].
- Myo-Inositol [extracellular space] <=> Myo-Inositol [periplasm]. Inositol transport via diffusion (extracellular to periplasm), no gene assigned.
- Potassium [extracellular space] <=> Potassium [periplasm]. Potassium transport via diffusion (extracellular to periplasm), encoded by ASQ49_RS00345 [WP_051281518_1].
- L-Leucine [extracellular space] <=> L-Leucine [periplasm]. L-leucine transport via diffusion (extracellular to periplasm), encoded by ASQ49_RS00345 [WP_051281518_1].
- L-Lactate [extracellular space] <=> L-Lactate [periplasm]. L-lactate transport via diffusion (extracellular to periplasm), no gene assigned.
- L-Lysine [extracellular space] <=> L-Lysine [periplasm]. L-lysine transport via diffusion (extracellular to periplasm), encoded by ASQ49_RS00345 [WP_051281518_1].
- Methanol [extracellular space] <=> Methanol [periplasm]. Methanol transport via diffusion (extracellular to periplasm), encoded by ASQ49_RS00345 [WP_051281518_1].
- Magnesium [extracellular space] <=> Magnesium [periplasm]. Magnesium (Mg+2) transport via diffusion (extracellular to periplasm), encoded by ASQ49_RS00345 [WP_051281518_1].
- S-Methyl-L-methionine [extracellular space] <=> S-Methyl-L-methionine [periplasm]. S-methyl-L-methionine transport via diffusion (extracellular to periplasm), no gene assigned.
- Mn2+ [extracellular space] <=> Mn2+ [periplasm]. Manganese (Mn+2) transport via diffusion (extracellular to periplasm), encoded by ASQ49_RS00345 [WP_051281518_1].
- Sodium [extracellular space] <=> Sodium [periplasm]. Sodium transport via diffusion (extracellular to periplasm), encoded by ASQ49_RS00345 [WP_051281518_1].
- Ammonium [extracellular space] <=> Ammonium [periplasm]. Ammonia transport via diffusion (extracellular to periplasm), encoded by ASQ49_RS00345 [WP_051281518_1] (can also be spontaneous).
- Nickel [extracellular space] <=> Nickel [periplasm]. Nickel transport via diffusion (extracellular to periplasm), encoded by ASQ49_RS00345 [WP_051281518_1].
- Nitrite [extracellular space] <=> Nitrite [periplasm]. Nitrite transport via diffusion (extracellular to periplasm), encoded by ASQ49_RS00345 [WP_051281518_1].
- Nitrate [extracellular space] <=> Nitrate [periplasm]. Nitrate transport via diffusion (extracellular to periplasm), encoded by ASQ49_RS00345 [WP_051281518_1].
- Octanoate (n-C8:0) [extracellular space] <=> Octanoate (n-C8:0) [periplasm]. Octanoate transport via diffusion (extracellular to periplasm), no gene assigned.
- L-Phenylalanine [extracellular space] <=> L-Phenylalanine [periplasm]. L-phenylalanine transport via diffusion (extracellular to periplasm), no gene assigned.
- Phosphate [extracellular space] <=> Phosphate [periplasm]. Phosphate transport via diffusion (extracellular to periplasm), encoded by ASQ49_RS00345 [WP_051281518_1].
- Propionate (n-C3:0) [extracellular space] <=> Propionate (n-C3:0) [periplasm]. Propionate transport via diffusion, encoded by ASQ49_RS00345 [WP_051281518_1].
- Putrescine [extracellular space] <=> Putrescine [periplasm]. Putrescine transport via diffusion (extracellular to periplasm), no gene assigned.
- Pyruvate [extracellular space] <=> Pyruvate [periplasm]. Pyruvate transport via diffusion (extracellular to periplasm), encoded by ASQ49_RS00345 [WP_051281518_1].
- Raffinose [extracellular space] <=> Raffinose [periplasm]. Raffinose transport transport via diffusion extracellular to periplasm, encoded by ASQ49_RS05015 [WP_028701415_1].
- D-Ribose [extracellular space] <=> D-Ribose [periplasm]. Ribose transport via diffusion (extracellular to periplasm), no gene assigned.
- L-Serine [extracellular space] <=> L-Serine [periplasm]. L-serine transport via diffusion (extracellular to periplasm), no gene assigned.
- Shikimate [extracellular space] <=> Shikimate [periplasm]. Shikimate transport via diffusion (extracellular to periplasm), no gene assigned.
- Sulfate [extracellular space] <=> Sulfate [periplasm]. Sulfate transport via diffusion (extracellular to periplasm), encoded by ASQ49_RS00345 [WP_051281518_1].
- Taurine [extracellular space] <=> Taurine [periplasm]. Taurine transport via diffusion (extracellular to periplasm), encoded by ASQ49_RS00345 [WP_051281518_1].
- L-Tryptophan [extracellular space] <=> L-Tryptophan [periplasm]. L-tryptophan transport via diffusion (extracellular to periplasm), no gene assigned.
- UMP [extracellular space] <=> UMP [periplasm]. UMP transport via diffusion (extracellular to periplasm), no gene assigned.
- Uracil [extracellular space] <=> Uracil [periplasm]. Uracil transport via diffusion (extracellular to periplasm), no gene assigned.
- L-Valine [extracellular space] <=> L-Valine [periplasm]. L-valine transport via diffusion (extracellular to periplasm), encoded by ASQ49_RS00345 [WP_051281518_1].
- Zinc [extracellular space] <=> Zinc [periplasm]. Zinc (Zn+2) transport via diffusion (extracellular to periplasm), encoded by ASQ49_RS00345 [WP_051281518_1].

Genes: ASQ49_RS00345, ASQ49_RS05015